Biosynthesis of cofactors - Streptococcus pyogenes MGAS8232 (serotype M18)
KEGG pathway spm01240
Organism: Streptococcus pyogenes MGAS8232 (serotype M18) (Prokaryotes > Bacteria > Bacilli > Streptococcus)
Genes are placed on KEGG's reference pathway by orthology. The organism may not use every step.
Class: Pathway map

[Pyrimidine ribonucleotide biosynthesis, UMP => UDP/UTP,CDP/CTP (module M00052, complete in this genome)]
Step 1: UMP <=> UDP. ATP + UMP <=> ADP + UDP (R00158, EC 2.7.4.22). Catalysed by uridylate kinase: pyrH (spyM18_0505).
Step 2: UDP <=> UTP. ATP + UDP <=> ADP + UTP (R00156, EC 2.7.4.6). Catalysed by nucleoside-diphosphate kinase: spyM18_0924.
Step 3: UTP => CTP. ATP + UTP + Ammonia <=> ADP + Orthophosphate + CTP (R00571, EC 6.3.4.2). Catalysed by CTP synthase: pyrG (spyM18_1959). Alternatively: ATP + UTP + L-Glutamine + H2O <=> ADP + Orthophosphate + CTP + L-Glutamate (R00573, EC 6.3.4.2). Catalysed by CTP synthase: pyrG.
Step 4: CTP <=> CDP. ATP + CDP <=> ADP + CTP (R00570, EC 2.7.4.6). Catalysed by nucleoside-diphosphate kinase: spyM18_0924.

[Coenzyme A biosynthesis, pantothenate => CoA (module M00120, complete in this genome)]
Step 1: Pantothenate => D-4'-Phosphopantothenate. ATP + Pantothenate <=> ADP + D-4'-Phosphopantothenate (R03018, EC 2.7.1.33). Catalysed by type I pantothenate kinase: coaA (spyM18_1183).
Step 2: D-4'-Phosphopantothenate => (R)-4'-Phosphopantothenoyl-L-cysteine. CTP + D-4'-Phosphopantothenate + L-Cysteine <=> CMP + Diphosphate + (R)-4'-Phosphopantothenoyl-L-cysteine (R04231, EC 6.3.2.5). Catalysed by phosphopantothenate---cysteine ligase (CTP): dfpB (spyM18_1173).
Step 3: (R)-4'-Phosphopantothenoyl-L-cysteine => Pantetheine 4'-phosphate. (R)-4'-Phosphopantothenoyl-L-cysteine <=> Pantetheine 4'-phosphate + CO2 (R03269, EC 4.1.1.36). Catalysed by phosphopantothenoylcysteine decarboxylase: dfp (spyM18_1174).
Step 4: Pantetheine 4'-phosphate => Dephospho-CoA. ATP + Pantetheine 4'-phosphate <=> Diphosphate + Dephospho-CoA (R03035, EC 2.7.7.3). Catalysed by pantetheine-phosphate adenylyltransferase: spyM18_1554.
Step 5: Dephospho-CoA => CoA. ATP + Dephospho-CoA <=> ADP + CoA (R00130, EC 2.7.1.24). Catalysed by dephospho-CoA kinase: spyM18_0556.

[Adenine ribonucleotide biosynthesis, IMP => ADP,ATP (module M00049, complete in this genome)]
Step 1: IMP => N6-(1,2-Dicarboxyethyl)-AMP. GTP + IMP + L-Aspartate <=> GDP + Orthophosphate + N6-(1,2-Dicarboxyethyl)-AMP (R01135, EC 6.3.4.4). Catalysed by adenylosuccinate synthase: spyM18_0156.
Step 2: N6-(1,2-Dicarboxyethyl)-AMP => AMP. N6-(1,2-Dicarboxyethyl)-AMP <=> Fumarate + AMP (R01083, EC 4.3.2.2). Catalysed by adenylosuccinate lyase: purB (spyM18_0037).
Step 3: AMP => ADP. ATP + AMP <=> 2 ADP (R00127, EC 2.7.4.3). Catalysed by adenylate kinase: adk (spyM18_0074).
Step 4: ADP => ATP. ATP + NDP <=> ADP + Nucleoside triphosphate (R00331, EC 2.7.4.6). Catalysed by nucleoside-diphosphate kinase: spyM18_0924.

[C1-unit interconversion, prokaryotes (module M00140, complete in this genome)]
Step 1: Tetrahydrofolate => 5,10-Methylenetetrahydrofolate. 5,10-Methylenetetrahydrofolate + Glycine + H2O <=> Tetrahydrofolate + L-Serine (R00945, EC 2.1.2.1). Catalysed by glycine hydroxymethyltransferase: glyA (spyM18_1105).
Step 2: 5,10-Methylenetetrahydrofolate <=> 5,10-Methenyltetrahydrofolate. 5,10-Methylenetetrahydrofolate + NADP+ <=> 5,10-Methenyltetrahydrofolate + NADPH (R01220, EC 1.5.1.5). Catalysed by methylenetetrahydrofolate dehydrogenase (NADP+) / methenyltetrahydrofolate cyclohydrolase: folD (spyM18_1520).
Step 3: 5,10-Methenyltetrahydrofolate <=> 10-Formyltetrahydrofolate. 5,10-Methenyltetrahydrofolate + H2O <=> 10-Formyltetrahydrofolate + H+ (R01655, EC 3.5.4.9). Catalysed by methylenetetrahydrofolate dehydrogenase (NADP+) / methenyltetrahydrofolate cyclohydrolase: folD; methenyltetrahydrofolate cyclohydrolase: spyM18_2143.
Step 4: 10-Formyltetrahydrofolate => Tetrahydrofolate. Tetrahydrofolate + Formate + ATP <=> ADP + Orthophosphate + 10-Formyltetrahydrofolate (R00943, EC 6.3.4.3). Catalysed by formate--tetrahydrofolate ligase: fhs (spyM18_1165), spyM18_2144.

[De novo pyrimidine biosynthesis, glutamine (+ PRPP) => UMP (module M00051, partly present)]
Step 1: L-Glutamine => Carbamoyl phosphate. 2 ATP + L-Glutamine + HCO3- + H2O <=> 2 ADP + Orthophosphate + L-Glutamate + Carbamoyl phosphate (R00575, EC 6.3.5.5). Catalysed by carbamoyl-phosphate synthase large subunit: carB (spyM18_0895); carbamoyl-phosphate synthase small subunit: carA (spyM18_0893).
Step 2: Carbamoyl phosphate => N-Carbamoyl-L-aspartate. Carbamoyl phosphate + L-Aspartate <=> Orthophosphate + N-Carbamoyl-L-aspartate (R01397, EC 2.1.3.2). Catalysed by aspartate carbamoyltransferase catalytic subunit: pyrB (spyM18_0892).
Step 3: N-Carbamoyl-L-aspartate => (S)-Dihydroorotate. (S)-Dihydroorotate + H2O <=> N-Carbamoyl-L-aspartate (R01993, EC 3.5.2.3). Catalysed by dihydroorotase: pyrC (spyM18_0965).
Step 4: (S)-Dihydroorotate => Orotate. (S)-Dihydroorotate + Fumarate <=> Orotate + Succinate (R01867, EC 1.3.98.1). Catalysed by dihydroorotate dehydrogenase (fumarate): spyM18_1441.
Step 5: Orotate + 5-Phospho-alpha-D-ribose 1-diphosphate => Orotidine 5'-phosphate. Orotidine 5'-phosphate + Diphosphate <=> Orotate + 5-Phospho-alpha-D-ribose 1-diphosphate (R01870, EC 2.4.2.10). Catalysed by orotate phosphoribosyltransferase: pyrE (spyM18_0960).
Step 6: Orotidine 5'-phosphate => UMP. Orotidine 5'-phosphate <=> UMP + CO2 (R00965, EC 4.1.1.23). Catalysed by orotidine-5'-phosphate decarboxylase: pyrF (spyM18_0959).

[Pimeloyl-ACP biosynthesis, BioC-BioH pathway, malonyl-ACP => pimeloyl-ACP (module M00572, partly present)]
Step 1: Malonyl-[acyl-carrier protein] => Malonyl-[acp] methyl ester. Reaction R09543. No gene is listed for this step.
Step 2: Malonyl-[acp] methyl ester => 3-Ketoglutaryl-[acp] methyl ester. Malonyl-[acp] methyl ester + Malonyl-[acyl-carrier protein] <=> 3-Ketoglutaryl-[acp] methyl ester + CO2 + Acyl-carrier protein (R10115, EC 2.3.1.179). Catalysed by 3-oxoacyl-[acyl-carrier-protein] synthase II: spyM18_1820.
Step 3: 3-Ketoglutaryl-[acp] methyl ester => 3-Hydroxyglutaryl-[acp] methyl ester. 3-Ketoglutaryl-[acp] methyl ester + NADPH + H+ <=> 3-Hydroxyglutaryl-[acp] methyl ester + NADP+ (R10116, EC 1.1.1.100). Catalysed by 3-oxoacyl-[acyl-carrier protein] reductase: spyM18_0483, spyM18_1821.
Step 4: 3-Hydroxyglutaryl-[acp] methyl ester => Enoylglutaryl-[acp] methyl ester. 3-Hydroxyglutaryl-[acp] methyl ester <=> Enoylglutaryl-[acp] methyl ester + H2O (R10117, EC 4.2.1.59). Catalysed by 3-hydroxyacyl-[acyl-carrier-protein] dehydratase: spyM18_1818.
Step 5: Enoylglutaryl-[acp] methyl ester => Glutaryl-[acp] methyl ester. Reaction R10118. No gene is listed for this step.
Step 6: Glutaryl-[acp] methyl ester => 3-Ketopimeloyl-[acp] methyl ester. Glutaryl-[acp] methyl ester + Malonyl-[acyl-carrier protein] <=> 3-Ketopimeloyl-[acp] methyl ester + CO2 + Acyl-carrier protein (R10119, EC 2.3.1.179). Catalysed by 3-oxoacyl-[acyl-carrier-protein] synthase II: spyM18_1820.
Step 7: 3-Ketopimeloyl-[acp] methyl ester => 3-Hydroxypimeloyl-[acp] methyl ester. 3-Ketopimeloyl-[acp] methyl ester + NADPH + H+ <=> 3-Hydroxypimeloyl-[acp] methyl ester + NADP+ (R10120, EC 1.1.1.100). Catalysed by 3-oxoacyl-[acyl-carrier protein] reductase: spyM18_0483, spyM18_1821.
Step 8: 3-Hydroxypimeloyl-[acp] methyl ester => Enoylpimeloyl-[acp] methyl ester. 3-Hydroxypimeloyl-[acp] methyl ester <=> Enoylpimeloyl-[acp] methyl ester + H2O (R10121, EC 4.2.1.59). Catalysed by 3-hydroxyacyl-[acyl-carrier-protein] dehydratase: spyM18_1818.
Step 9: Enoylpimeloyl-[acp] methyl ester => Pimeloyl-[acyl-carrier protein] methyl ester. Reaction R10122. No gene is listed for this step.
Step 10: Pimeloyl-[acyl-carrier protein] methyl ester => Pimeloyl-[acyl-carrier protein]. Reaction R09725. No gene is listed for this step.

[NAD biosynthesis, aspartate => quinolinate => NAD (module M00115, partly present)]
Step 1: L-Aspartate => Iminoaspartate. Reaction R00481 or R07410 or R07407. No gene is listed for this step.
Step 2: Iminoaspartate => Quinolinate. Reaction R04292. No gene is listed for this step.
Step 3: Quinolinate => Nicotinate D-ribonucleotide. Nicotinate D-ribonucleotide + Diphosphate + CO2 <=> Quinolinate + 5-Phospho-alpha-D-ribose 1-diphosphate (R03348, EC 2.4.2.19). Catalysed by nicotinate-nucleotide pyrophosphorylase (carboxylating): spyM18_1346.
Step 4: Nicotinate D-ribonucleotide => Deamino-NAD+. ATP + Nicotinate D-ribonucleotide <=> Diphosphate + Deamino-NAD+ (R03005, EC 2.7.7.18). Catalysed by nicotinate-nucleotide adenylyltransferase: spyM18_0304.
Step 5: Deamino-NAD+ => NAD+. ATP + Deamino-NAD+ + Ammonia <=> AMP + Diphosphate + NAD+ (R00189, EC 6.3.1.5). Catalysed by NAD+ synthase: nadE (spyM18_1663).

[Further reactions]
  L-Glutamate => L-Glutamyl-tRNA(Glu). tRNA(Glu) + L-Glutamate + ATP <=> L-Glutamyl-tRNA(Glu) + Diphosphate + AMP (R05578, EC 6.1.1.24). Catalysed by nondiscriminating glutamyl-tRNA synthetase: gluS (spyM18_0223).
  5-Amino-6-(5'-phospho-D-ribitylamino)uracil => 5-Amino-6-(1-D-ribitylamino)uracil. 5-Amino-6-(5'-phospho-D-ribitylamino)uracil + H2O <=> 5-Amino-6-(1-D-ribitylamino)uracil + Orthophosphate (R07280, EC 3.1.3.104). Catalysed by 5-amino-6-(5-phospho-D-ribitylamino)uracil phosphatase: spyM18_1809.
  Riboflavin => FMN. ATP + Riboflavin <=> ADP + FMN (R00549, EC 2.7.1.26). Catalysed by riboflavin kinase / FMN adenylyltransferase: spyM18_1199.
  FMN => FAD. ATP + FMN <=> Diphosphate + FAD (R00161, EC 2.7.7.2). Catalysed by riboflavin kinase / FMN adenylyltransferase: spyM18_1199.
  Adenylyl-[sulfur-carrier protein] => Thiocarboxy-[sulfur-carrier protein]. [Enzyme]-S-sulfanylcysteine + Adenylyl-[sulfur-carrier protein] + Reduced acceptor <=> AMP + Thiocarboxy-[sulfur-carrier protein] + [Enzyme]-cysteine + Acceptor (R07461, EC 2.8.1.4). Catalysed by tRNA uracil 4-sulfurtransferase: thiI (spyM18_0879).
  D-Fructose 6-phosphate => D-Mannose 6-phosphate. D-Mannose 6-phosphate <=> D-Fructose 6-phosphate (R00772, EC 5.3.1.8). Catalysed by mannose-6-phosphate isomerase: manA (spyM18_1876).
  7,8-Dihydroneopterin => 6-(Hydroxymethyl)-7,8-dihydropterin. 7,8-Dihydroneopterin <=> Glycolaldehyde + 6-(Hydroxymethyl)-7,8-dihydropterin (R03504, EC 4.1.2.25). Catalysed by 7,8-dihydroneopterin aldolase/epimerase/oxygenase: folQ (spyM18_1061).
  6-(Hydroxymethyl)-7,8-dihydropterin => Dihydropteroate. 6-(Hydroxymethyl)-7,8-dihydropterin + 4-Aminobenzoate <=> Dihydropteroate + H2O (R03066, EC 2.5.1.15). Catalysed by dihydropteroate synthase: folP (spyM18_1060).
  6-Hydroxymethyl-7,8-dihydropterin diphosphate => Dihydropteroate. 6-Hydroxymethyl-7,8-dihydropterin diphosphate + 4-Aminobenzoate <=> Diphosphate + Dihydropteroate (R03067, EC 2.5.1.15). Catalysed by dihydropteroate synthase: folP.
  Dihydropteroate => Dihydrofolate. ATP + Dihydropteroate + L-Glutamate <=> ADP + Orthophosphate + Dihydrofolate (R02237, EC 6.3.2.12, 6.3.2.17). Catalysed by dihydrofolate synthase / folylpolyglutamate synthase: folC (spyM18_0876), folC (spyM18_1058).
  Dihydrofolate <=> Tetrahydrofolate. Tetrahydrofolate + NAD+ <=> Dihydrofolate + NADH + H+ (R00936, EC 1.5.1.3). Catalysed by dihydrofolate reductase: dfr (spyM18_0944).
  Dihydrofolate <=> Tetrahydrofolate. Tetrahydrofolate + NADP+ <=> Dihydrofolate + NADPH + H+ (R00939, EC 1.5.1.3). Catalysed by dihydrofolate reductase: dfr.
  D-Glucose 1-phosphate => UDP-glucose. UTP + D-Glucose 1-phosphate <=> Diphosphate + UDP-glucose (R00289, EC 2.7.7.9). Catalysed by UTP--glucose-1-phosphate uridylyltransferase: hasC2 (spyM18_0210), hasC (spyM18_2240).
  UDP-glucose => UDP-glucuronate. UDP-glucose + H2O + 2 NAD+ <=> UDP-glucuronate + 2 NADH + 2 H+ (R00286, EC 1.1.1.22). Catalysed by UDPglucose 6-dehydrogenase: spyM18_0608, hasB (spyM18_2237).
  2-Dehydropantoate => (R)-Pantoate. (R)-Pantoate + NADP+ <=> 2-Dehydropantoate + NADPH + H+ (R02472, EC 1.1.1.169). Catalysed by 2-dehydropantoate 2-reductase: apbA (spyM18_0911).
  Thiamine => Thiamin diphosphate. ATP + Thiamine <=> AMP + Thiamin diphosphate (R00619, EC 2.7.6.2). Catalysed by thiamine pyrophosphokinase: spyM18_0249.
  Coenzyme F420-0 => Coenzyme F420-1. Coenzyme F420-0 + GTP + L-Glutamate <=> Coenzyme F420-1 + GDP + Orthophosphate (R09399, EC 6.3.2.31). Catalysed by coenzyme F420-0:L-glutamate ligase / coenzyme F420-1:gamma-L-glutamate ligase: spyM18_0602.
  Coenzyme F420-1 => Coenzyme F420. Coenzyme F420-1 + GTP + L-Glutamate <=> Coenzyme F420 + GDP + Orthophosphate (R09400, EC 6.3.2.34). Catalysed by coenzyme F420-0:L-glutamate ligase / coenzyme F420-1:gamma-L-glutamate ligase: spyM18_0602.
  L-Valine <=> 3-Methyl-2-oxobutanoic acid. L-Valine + 2-Oxoglutarate <=> 3-Methyl-2-oxobutanoic acid + L-Glutamate (R01214, EC 2.6.1.42). Catalysed by branched-chain amino acid aminotransferase: ilvE (spyM18_0969).
  Dihydrolipoylprotein => Enzyme N6-(dihydrolipoyl)lysine. Dihydrolipoylprotein + Lipoyl-carrier protein E2 <=> Glycine cleavage system H + Enzyme N6-(dihydrolipoyl)lysine (R12432, EC 2.3.1.204). Catalysed by lipoyl-[GcvH]:protein N-lipoyltransferase: spyM18_1172.
  Chorismate => 4-Amino-4-deoxychorismate. Chorismate + L-Glutamine <=> 4-Amino-4-deoxychorismate + L-Glutamate (R01716, EC 2.6.1.85). Catalysed by para-aminobenzoate synthetase / 4-amino-4-deoxychorismate lyase: spyM18_2056.
  4-Amino-4-deoxychorismate => 4-Aminobenzoate. 4-Amino-4-deoxychorismate <=> 4-Aminobenzoate + Pyruvate (R05553, EC 4.1.3.38). Catalysed by para-aminobenzoate synthetase / 4-amino-4-deoxychorismate lyase: spyM18_2056.
  GTP => 7,8-Dihydroneopterin 3'-triphosphate. GTP + H2O <=> 7,8-Dihydroneopterin 3'-triphosphate + Formate (R00424, EC 3.5.4.16). Catalysed by GTP cyclohydrolase IA: folE (spyM18_1059).
  NAD+ => NADP+. ATP + NAD+ <=> ADP + NADP+ (R00104, EC 2.7.1.23). Catalysed by NAD+ kinase: spyM18_1087.
  Dihydrofolate <=> Folate. Dihydrofolate + NAD+ <=> Folate + NADH + H+ (R02235, EC 1.5.1.3). Catalysed by dihydrofolate reductase: dfr.
  Folate => Tetrahydrofolate. Tetrahydrofolate + 2 NAD+ <=> Folate + 2 NADH + 2 H+ (R00937, EC 1.5.1.3). Catalysed by dihydrofolate reductase: dfr.
  Tetrahydrofolate <=> THF-L-glutamate. ATP + Tetrahydrofolate + L-Glutamate <=> ADP + Orthophosphate + THF-L-glutamate (R00942, EC 6.3.2.17). Catalysed by dihydrofolate synthase / folylpolyglutamate synthase: folC.
  Folate => Tetrahydrofolate. Tetrahydrofolate + 2 NADP+ <=> Folate + 2 NADPH + 2 H+ (R00940, EC 1.5.1.3). Catalysed by dihydrofolate reductase: dfr.
  Dihydrofolate <=> Folate. Dihydrofolate + NADP+ <=> Folate + NADPH + H+ (R02236, EC 1.5.1.3). Catalysed by dihydrofolate reductase: dfr.
  Enzyme N6-(dihydrolipoyl)lysine <=> Enzyme N6-(lipoyl)lysine. Enzyme N6-(dihydrolipoyl)lysine + NAD+ <=> Enzyme N6-(lipoyl)lysine + NADH + H+ (R07618, EC 1.8.1.4). Catalysed by dihydrolipoyl dehydrogenase: acoL (spyM18_1013).
  Pyridoxal <=> Pyridoxal phosphate. ATP + Pyridoxal <=> ADP + Pyridoxal phosphate (R00174, EC 2.7.1.35). Catalysed by pyridoxine kinase: pdxK (spyM18_1160), thiD (spyM18_1965).
  L-Methionine => S-Adenosyl-L-methionine. Orthophosphate + Diphosphate + S-Adenosyl-L-methionine <=> ATP + L-Methionine + H2O (R00177, EC 2.5.1.6). Catalysed by S-adenosylmethionine synthetase: spyM18_0604, metK (spyM18_1372).
  Nicotinate => Nicotinate D-ribonucleotide. Nicotinate D-ribonucleotide + Diphosphate + ADP + Orthophosphate <=> Nicotinate + 5-Phospho-alpha-D-ribose 1-diphosphate + ATP + H2O + H+ (R01724, EC 6.3.4.21). Catalysed by nicotinate phosphoribosyltransferase: spyM18_1664.
  Pyridoxine <=> Pyridoxine phosphate. ATP + Pyridoxine <=> ADP + Pyridoxine phosphate (R01909, EC 2.7.1.35). Catalysed by pyridoxine kinase: pdxK, thiD.
  L-Cysteine => [Enzyme]-S-sulfanylcysteine. [Enzyme]-cysteine + L-Cysteine <=> [Enzyme]-S-sulfanylcysteine + L-Alanine (R07460, EC 2.8.1.7). Catalysed by cysteine desulfurase: nifS (spyM18_0878), nifS (spyM18_1083).
  Octanoic acid => [Lipoyl-carrier protein E2]-N6-octanoyl-L-lysine. ATP + Octanoic acid + Lipoyl-carrier protein E2 <=> [Lipoyl-carrier protein E2]-N6-octanoyl-L-lysine + AMP + Diphosphate (R12429, EC 6.3.1.20). Catalysed by lipoate---protein ligase: spyM18_1015, lplA (spyM18_1166).
  7,8-Dihydrobiopterin => Tetrahydrobiopterin. Tetrahydrobiopterin + NADP+ <=> 7,8-Dihydrobiopterin + NADPH + H+ (R11765, EC 1.5.1.3). Catalysed by dihydrofolate reductase: dfr.
  THF-polyglutamate <=> THF-polyglutamate. ATP + THF-polyglutamate(n) + L-Glutamate <=> ADP + Orthophosphate + THF-polyglutamate(n+1) (R04241, EC 6.3.2.17). Catalysed by dihydrofolate synthase / folylpolyglutamate synthase: folC.

[Other genes on the map]
  folK (spyM18_1062): pyrophosphokinase [K00950; EC 2.7.6.3]

[Modules complete in this genome]
  Adenine ribonucleotide biosynthesis, IMP => ADP,ATP (M00049)
  Pyrimidine ribonucleotide biosynthesis, UMP => UDP/UTP,CDP/CTP (M00052)
  C1-unit interconversion, prokaryotes (M00140)
  Coenzyme A biosynthesis, pantothenate => CoA (M00120)
